One subsystem of SRR9205606.asm1 (Gibbons-Lab/2021_microbiome_course_data), a genome-scale metabolic model of an organism or community that the file does not name: 3 reactions and 5 genes.
The model file names no subsystems; reactions are grouped by the subsystem or pathway that their identifiers have in BiGG, VMH, KEGG or MetaCyc, so a group may be only a fragment of its pathway.

1. 2-dehydro-3-deoxy-phosphogluconate aldolase, EC 4.1.3.16, 4.1.3.42
   4 Hydroxy 2 oxoglutarate <-> Glyoxylate + Pyruvate  (cytosol)
   Genes: k141_108_61
   Rhea 18169, 18170; KEGG R00470; MetaNetX MNXR97219

2. Glyoxylate oxidase
   Glyoxylate + H2O + Nicotinamide adenine dinucleotide -> 2 H+ + Nicotinamide adenine dinucleotide - reduced + Oxalate  (cytosol)
   Genes: k141_39_13
   MetaNetX MNXR100304

3. (3R)-3-Hydroxybutanoyl-CoA hydro-lyase, EC 4.2.1.55
   (R)-3-Hydroxybutyryl-CoA <-> Crotonoyl-CoA + H2O  (cytosol)
   Genes: k141_4_104 or k141_53_24 or k141_93_114
   MetaNetX MNXR94890

Genes: k141_108_61, k141_39_13, k141_4_104, k141_53_24, k141_93_114

Subsystem: Glyoxylate and dicarboxylate metabolism